Purine synthesis in Staphylococcus aureus M0279
Subsystem of AGORA2 Staphylococcus aureus M0279, a genome-scale metabolic model of Staphylococcus aureus M0279, version 2.01. It holds 11 reactions and 12 genes.

reaction | equation | compartment | EC | gene rule | PMID
ADSL1r: adenylsuccinate lyase | N6-(1,2-Dicarboxyethyl)-AMP ⇌ AMP + Fumarate | cytosol | 4.3.2.2 | B959_RS11300 | -
ADSL2r: adenylosuccinate lyase | (S)-2-[5-Amino-1-(5-phospho-D-ribosyl)imidazole-4-carboxamido]succinate ⇌ 5-Amino-1-(5-Phospho-D-ribosyl)imidazole-4-carboxamide + Fumarate | cytosol | 4.3.2.2 | B959_RS11300 | -
AICART: Phosphoribosylaminoimidazolecarboxamide Formyltransferase | 10-Formyltetrahydrofolate + 5-Amino-1-(5-Phospho-D-ribosyl)imidazole-4-carboxamide ⇌ 5-Formamido-1-(5-phospho-D-ribosyl)imidazole-4-carboxamide + 5,6,7,8-Tetrahydrofolate | cytosol | 2.1.2.3 | 1224926.3.531_12.peg | -
IMPC: IMP Cyclohydrolase | H2O + IMP ⇌ 5-Formamido-1-(5-phospho-D-ribosyl)imidazole-4-carboxamide | cytosol | 2.1.2.3, 3.5.4.10 | 1224926.3.531_12.peg | -
GLUPRT: Glutamine Phosphoribosyldiphosphate Amidotransferase | L-glutamine + H2O + 5-Phospho-alpha-D-ribose 1-diphosphate → L-glutamate + Diphosphate + 5-Phospho-beta-D-ribosylamine | cytosol | 2.4.2.14 | 1224926.3.528.peg | -
PRAGS: phosphoribosylglycinamide synthetase | ATP + Glycine + 5-Phospho-beta-D-ribosylamine → ADP + N1-(5-Phospho-D-ribosyl)glycinamide + H+ + phosphate | cytosol | 6.3.4.13 | 1224926.3.532.peg | -
GARFTi: phosphoribosylglycinamide formyltransferase, irreversible | 10-Formyltetrahydrofolate + N1-(5-Phospho-D-ribosyl)glycinamide → N2-Formyl-N1-(5-phospho-D-ribosyl)glycinamide + H+ + 5,6,7,8-Tetrahydrofolate | cytosol | 2.1.2.2 | 1224926.3.530_3.peg | -
PRFGS: Phosphoribosylformylglycinamidine Synthase | ATP + N2-Formyl-N1-(5-phospho-D-ribosyl)glycinamide + L-glutamine + H2O → ADP + 2-(Formamido)-N1-(5-phospho-D-ribosyl)acetamidine + L-glutamate + H+ + phosphate | cytosol | 6.3.5.3 | 1224926.3.525_7.peg or 1224926.3.526_6.peg or 1224926.3.527_5.peg | -
PRAIS: phosphoribosylaminoimidazole synthase | ATP + 2-(Formamido)-N1-(5-phospho-D-ribosyl)acetamidine → ADP + 5-amino-1-(5-phospho-D-ribosyl)imidazole + 2 H+ + phosphate | cytosol | 6.3.3.1 | 1224926.3.529_8.peg | -
AIRC4: Phosphoribosylaminoimidazole carboxylase | 5-amino-1-(5-phospho-D-ribosyl)imidazole + ATP + Bicarbonate → 5-amino-1-(5-phospho-D-ribosyl)imidazole-4-carboxylate + ADP + H+ + phosphate | cytosol | 4.1.1.21 | 1224926.3.522_22.peg or 1224926.3.523_15.peg | -
PRASCSi: phosphoribosylaminoimidazolesuccinocarboxamide synthase | 5-amino-1-(5-phospho-D-ribosyl)imidazole-4-carboxylate + L-aspartate + ATP → (S)-2-[5-Amino-1-(5-phospho-D-ribosyl)imidazole-4-carboxamido]succinate + ADP + H+ + phosphate | cytosol | 6.3.2.6 | 1224926.3.524_10.peg | -

Genes: B959_RS11300, 1224926.3.531_12.peg, 1224926.3.522_22.peg, 1224926.3.523_15.peg, 1224926.3.530_3.peg, 1224926.3.528.peg, 1224926.3.532.peg, 1224926.3.529_8.peg, 1224926.3.524_10.peg, 1224926.3.525_7.peg, 1224926.3.526_6.peg, 1224926.3.527_5.peg